One subsystem of Lactobacillus tucceti DSM 20183 (Tjmoutinho/Lactobacillus), a genome-scale metabolic model of Companilactobacillus tucceti: 4 reactions and 7 genes.
The model file names no subsystems; reactions are grouped by the subsystem or pathway that their identifiers have in BiGG, VMH, KEGG or MetaCyc, so a group may be only a fragment of its pathway.

reaction | equation | compartment | EC | gene rule | PMID
L-cysteinylglycine dipeptidase | H2O + Cys-Gly ⇌ Glycine + L-Cysteine | cytosol | 3.4.11.1, 3.4.11.2, 3.4.11.23 | (1423811_._3_._peg_._1567 or 1423811_._3_._peg_._204) or (1423811_._3_._peg_._1153 or 1423811_._3_._peg_._1156) | -
glutathione gamma-glutamylaminopeptidase | L-Glutamate + Cys-Gly → H2O + GSH | cytosol | 2.3.2.2, 3.4.19.13 | - | -
Glutathione:hydrogen-peroxide oxidoreductase | H2O2 + 2 GSH → 2 H2O + Oxidized glutathione | cytosol | 1.11.1.9 | 1423811_._3_._peg_._2109 or 1423811_._3_._peg_._2109 | -
Thiosulfate:thiol sulfurtransferase | 2 GSH + H2S2O3 ⇌ H+ + Sulfite + Oxidized glutathione + H2S | cytosol | 2.8.1.3 | 1423811_._3_._peg_._1674 or 1423811_._3_._peg_._253 | -

Subsystem: Glutathione metabolism